Purine metabolism in Borrelia crocidurae str. Achema
Subsystem of 1155096.3 (emmamglass/PATHGENN), a genome-scale metabolic model of Borrelia crocidurae str. Achema. It holds 43 reactions and 35 genes.
The model file names no subsystems; reactions are grouped by the subsystem or pathway that their identifiers have in BiGG, VMH, KEGG or MetaCyc, so a group may be only a fragment of its pathway.
The model names genes by KEGG entries, such as bdu:BDU_411. These are probably homologs, not this organism's own genes.

1. Adenylokinase (rxn27685_c), EC 2.7.4.3
   AMP + ATP + H+ ⇌ 2 ADP  (cytosol)
   Genes: bdu:BDU_411

2. Sulfate Adenylyltransferase (rxn33490_c), EC 2.7.7.4
   APS + PPi → Sulfate + ATP  (cytosol)
   Genes: fsi:Flexsi_0312 or aol:S58_11700 or aar:Acear_2132 or ahu:A6A40_03165 or rpd:RPD_1153

3. Adenylylsulfate Kinase (rxn27688_c), EC 2.7.1.25
   ATP + APS ⇌ 3-phosphoadenylylsulfate + ADP + H+  (cytosol)
   Genes: fsi:Flexsi_0312 or aol:S58_11700 or aar:Acear_2132 or ahu:A6A40_03165 or rpd:RPD_1153

4. Hypoxanthine Phosphoribosyltransferase (rxn32969_c), EC 2.4.2.8
   HYXN + PRPP → IMP + PPi + H+  (cytosol)
   Genes: bcw:Q7M_428

5. IMP dehydrogenase (rxn27944_c), EC 1.1.1.205
   H2O + NAD + IMP ⇌ NADH + H+ + XMP  (cytosol)
   Genes: egv:EGCR1_12365 or bdu:BDU_1143

6. Gmp Synthetase (rxn27919_c), EC 6.3.4.1, 6.3.5.2
   NH3 + XMP + ATP → GMP + PPi + AMP + 3 H+  (cytosol)
   Genes: bdu:BDU_1142

7. GMP synthase (rxn38134_c), EC 6.3.5.2
   H2O + ATP + L-Glutamine + XMP → PPi + AMP + L-Glutamate + 3 H+ + GMP  (cytosol)
   Genes: bdu:BDU_1142

8. ADENYLOSUCCINATE-SYNTHASE-RXN (rxn27686_c), EC 6.3.4.4
   L-Aspartate + GTP + IMP → Adenylosuccinate + Phosphate + GDP + 2 H+  (cytosol)
   Genes: bcw:Q7M_429

9. 6-N-(1,2-dicarboxyethyl)AMP AMP-lyase (rxn27708_c), EC 4.3.2.2
   Adenylosuccinate ⇌ AMP + Fumarate  (cytosol)
   Genes: bcw:Q7M_430

10. 6-N-(1,2-Dicarboxyethyl)Amp Amp-Lyase (rxn35698_c), EC 4.3.2.2
   SAICAR ⇌ Fumarate + AICAR  (cytosol)
   Genes: bcw:Q7M_430

11. ADENPRIBOSYLTRAN-RXN (rxn38024_c), EC 2.4.2.7, 2.4.2.8
   Adenine + PRPP → PPi + AMP + H+  (cytosol)
   Genes: bcw:Q7M_428 or bcw:Q7M_789 or syf:Synpcc7942_2454

12. Diphosphate 5-Phospho-Alpha-D-Ribosyltransferase (rxn32386_c), EC 2.4.2.22, 2.4.2.7, 2.4.2.8
   Guanine + PRPP → PPi + H+ + GMP  (cytosol)
   Genes: bcw:Q7M_428 or cco:CCC13826_1485 or bcw:Q7M_789 or syf:Synpcc7942_2454

13. Xmp:Pyrophosphate Phosphoribosyltransferase (rxn33365_c), EC 2.4.2.22, 2.4.2.8
   XAN + PRPP → PPi + H+ + XMP  (cytosol)
   Genes: bcw:Q7M_428 or cco:CCC13826_1485

14. Adenylate Cyclase, Nucleus (rxn35429_c), EC 4.6.1.1
   ATP → cAMP + PPi + H+  (cytosol)
   Genes: sulr:B649_05835 or bof:FQV39_14950 or bdu:BDU_726 or apm:HIMB5_00008340 or slr:L21SP2_2607 or dwd:DSCW_13720

15. Adenosine 3',5'-Phosphate 5'-Nucleotidohydrolase, Nucleus (rxn35432_c), EC 3.1.4.17, 3.1.4.53
   H2O + cAMP → AMP + H+  (cytosol)
   Genes: ccoh:SAMEA4530647_0482

16. Guanylate Cyclase, Nucleus (rxn35443_c), EC 4.6.1.1, 4.6.1.2
   GTP → cGMP + PPi + H+  (cytosol)
   Genes: sulr:B649_05835 or bof:FQV39_14950 or bdu:BDU_726 or apm:HIMB5_00008340 or slr:L21SP2_2607 or dwd:DSCW_13720

17. GTP:pyruvate 2-O-phosphotransferase (rxn35442_c), EC 2.7.1.40
   GDP + Phosphoenolpyruvate + H+ ⇌ Pyruvate + GTP  (cytosol)
   Genes: bcw:Q7M_357

18. dATP:pyruvate O2-phosphotransferase (rxn35430_c), EC 2.7.1.40
   dGDP + Phosphoenolpyruvate + H+ ⇌ dGTP + Pyruvate  (cytosol)
   Genes: bcw:Q7M_357

19. dATP:pyruvate 2-O-phosphotransferase (rxn35439_c), EC 2.7.1.40
   Phosphoenolpyruvate + H+ + dADP ⇌ dATP + Pyruvate  (cytosol)
   Genes: bcw:Q7M_357

20. Dadp Phosphotransferase (rxn31847_c), EC 2.7.4.6
   ATP + dADP ⇌ ADP + dATP  (cytosol)
   Genes: bcw:Q7M_470

21. 2'-Deoxyguanosine 5'-triphosphate diphosphohydrolase (rxn32974_c), EC 3.6.1.-, 3.6.1.19
   H2O + dGTP → dGMP + PPi + 2 H+  (cytosol)
   Genes: bcw:Q7M_250

22. Dgdp Phosphotransferase (rxn33383_c), EC 2.7.4.6
   ATP + dGDP ⇌ ADP + dGTP  (cytosol)
   Genes: bcw:Q7M_470

23. 1-(5'-Phosphoribosyl)-5-Amino-4-Imidazolecarboxamide:Pyrophosphate Phosphoribosyltransferase (rxn03039_c), EC 2.4.2.7
   5-Amino-4-imidazolecarboxyamide + PRPP → AICAR + PPi + H+  (cytosol)
   Genes: bcw:Q7M_789 or syf:Synpcc7942_2454

24. ATP:carbamate phosphotransferase (rxn37674_c), EC 2.7.2.2
   ADP + 2 H+ + Carbamoylphosphate → ATP + CO2 + NH3  (cytosol)
   Genes: bcw:Q7M_864

25. APS:ATP adenylyltransferase (rxn35431_c), EC 2.7.7.53
   ATP + APS → AppppA + Sulfate + H+  (cytosol)
   Genes: ppac:PAP_04980 or nac:AQV86_01485

26. ADP:ATP adenylyltransferase (rxn35428_c), EC 2.7.7.53
   ATP + ADP → Phosphate + H+ + AppppA  (cytosol)
   Genes: ppac:PAP_04980 or nac:AQV86_01485

27. 2'-Deoxyguanosine 5'-diphosphate:oxidized-thioredoxin (rxn30429_c), EC 1.17.4.1
   GDP + trdrd ⇌ H2O + dGDP + trdox  (cytosol)
   Genes: pzi:CWO85_01355 or bdu:BDU_1075 or bcw:Q7M_1077

28. 2'-Deoxyadenosine 5'-diphosphate:oxidized-thioredoxin (rxn30428_c), EC 1.17.4.1
   ADP + trdrd ⇌ H2O + dADP + trdox  (cytosol)
   Genes: pzi:CWO85_01355 or bdu:BDU_1075 or bcw:Q7M_1077

29. Atp:Damp Phosphotransferase (rxn32473_c), EC 2.7.4.11, 2.7.4.3
   dAMP + ATP + H+ ⇌ dADP + ADP  (cytosol)
   Genes: bdu:BDU_411

30. Gtp Diphosphokinase (rxn33193_c), EC 2.7.6.5
   ATP + GTP ⇌ Guanosine 5'-triphosphate,3'-diphosphate + AMP + 2 H+  (cytosol)
   Genes: bdu:BDU_196

31. Guanosine-5'-Triphosphate,3'-Diphosphate Pyrophosphatase (rxn33412_c), EC 3.6.1.11, 3.6.1.40
   H2O + Guanosine 5'-triphosphate,3'-diphosphate → Phosphate + H+ + Guanosine 3',5'-bis(diphosphate)  (cytosol)
   Genes: tcm:HL41_06670

32. Guanosine-3',5'-bis(diphosphate) 3'-pyrophosphohydrolase (rxn33062_c), EC 3.1.7.2
   Guanosine 3',5'-bis(diphosphate) + H2O → PPi + GDP  (cytosol)
   Genes: bdu:BDU_196

33. XTP pyrophosphohydrolase (rxn01962_c), EC 3.6.1.-, 3.6.1.19, 3.6.1.66
   XTP + H2O → PPi + 2 H+ + XMP  (cytosol)
   Genes: bcw:Q7M_250

34. GTP diphosphohydrolase (diphosphate-forming) (rxn33568_c), EC 3.6.1.19, 3.6.1.8
   H2O + GTP → PPi + 2 H+ + GMP  (cytosol)
   Genes: bcw:Q7M_250

35. ATP:IDP phosphotransferase (rxn33573_c), EC 2.7.4.6
   ATP + IDP ⇌ ADP + ITP  (cytosol)
   Genes: bcw:Q7M_470

36. Inosine 5'-triphosphate pyrophosphohydrolase (rxn32148_c), EC 3.6.1.-, 3.6.1.19, 3.6.1.8
   H2O + ITP → PPi + 2 H+ + IMP  (cytosol)
   Genes: bcw:Q7M_250

37. ATP:ADP phosphatransferase (rxn14393_c)
   →
   Genes: bcw:Q7M_470 Closed in the default model.

38. Gdp Phosphotransferase (rxn33024_c), EC 2.7.4.6
   ATP + GDP ⇌ ADP + GTP  (cytosol)
   Genes: bcw:Q7M_470

39. Atp:Didp Phosphotransferase (rxn02517_c), EC 2.7.4.6
   dIDP + ATP ⇌ dITP + ADP  (cytosol)
   Genes: bcw:Q7M_470

40. 2'-Deoxyinosine-5'-triphosphate pyrophosphohydrolase (rxn02518_c), EC 3.6.1.-, 3.6.1.19
   dITP + H2O → dIMP + PPi + 2 H+  (cytosol)
   Genes: bcw:Q7M_250

41. ATP:deoxyadenosine 5'-phosphotransferase (rxn01508_c), EC 2.7.1.76
   Deoxyadenosine + ATP ⇌ ADP + H+ + dAMP  (cytosol)
   Genes: bdu:BDU_239

42. ADENOSINE-KINASE-RXN (rxn38020_c), EC 2.7.1.20, 2.7.1.74
   Adenosine + ATP → ADP + AMP + H+  (cytosol)
   Genes: bdu:BDU_239

43. 3.6.4.9-RXN (rxn38233_c), EC 3.6.1.15, 3.6.1.3, 3.6.1.5
   H2O + ATP → ADP + Phosphate + H+  (cytosol)
   Genes: ges:VT84_08615

Genes: bdu:BDU_411, fsi:Flexsi_0312, aol:S58_11700, aar:Acear_2132, ahu:A6A40_03165, rpd:RPD_1153, bdu:BDU_1142, bcw:Q7M_428, bcw:Q7M_789, syf:Synpcc7942_2454, cco:CCC13826_1485, sulr:B649_05835, bof:FQV39_14950, bdu:BDU_726, apm:HIMB5_00008340, slr:L21SP2_2607, dwd:DSCW_13720, bcw:Q7M_357, ccoh:SAMEA4530647_0482, egv:EGCR1_12365, bdu:BDU_1143, bcw:Q7M_429, bcw:Q7M_864, ppac:PAP_04980, nac:AQV86_01485, pzi:CWO85_01355, bdu:BDU_1075, bcw:Q7M_1077, bdu:BDU_196, bcw:Q7M_250, tcm:HL41_06670, bcw:Q7M_470, bcw:Q7M_430, bdu:BDU_239, ges:VT84_08615